Purine metabolism in an organism or community that the file does not name
Subsystem of Lachnoclostridium_1 (cgj-tang/MAMBO_MCMC_run), a genome-scale metabolic model of an organism or community that the file does not name. It holds 60 reactions and 49 genes.
The model file names no subsystems; reactions are grouped by the subsystem or pathway that their identifiers have in BiGG, VMH, KEGG or MetaCyc, so a group may be only a fragment of its pathway.

1. Ribonucleotide reductase: ATP (rxn05232_c0), EC 1.17.4.2
   ATP + trdrd => H2O + dATP + trdox  (cytosol_0)
   Genes: (kb|g.1050.peg.2496) or (kb|g.1050.peg.3420)

2. ATP:sulfate adenylyltransferase (rxn00379_c0), EC 2.7.7.4
   ATP + Sulfate + H+ <=> PPi + APS  (cytosol_0)
   Genes: (kb|g.1050.peg.136) or (kb|g.1050.peg.1261)

3. ATP:GTP 3'-pyrophosphotransferase (rxn00303_c0), EC 2.7.6.5
   ATP + GTP <=> AMP + Guanosine 5'-triphosphate,3'-diphosphate  (cytosol_0)
   Genes: (kb|g.1050.peg.3582) or (kb|g.1050.peg.2090)

4. Ribonucleotide reductase: ADP (rxn05231_c0), EC 1.17.4.1
   ADP + trdrd => H2O + dADP + trdox  (cytosol_0)
   Genes: (kb|g.1050.peg.2159) or (kb|g.1050.peg.2986)

5. ATP:AMP phosphotransferase (rxn01127_c0), EC 2.7.4.11, 2.7.4.3
   ATP + dAMP <=> ADP + dADP  (cytosol_0)
   Genes: kb|g.1050.peg.3864

6. 2',3'-Cyclic AMP 3'-nucleotidohydrolase (rxn02521_c0), EC 3.1.4.16
   H2O + 2',3'-Cyclic AMP => 3'-AMP  (cytosol_0)
   Genes: (kb|g.1050.peg.2441) or (kb|g.1050.peg.182)

7. 1-(5-Phosphoribosyl)-5-amino-4-carboxyimidazole:L-aspartate ligase (rxn03147_c0), EC 6.3.2.6
   ATP + L-Aspartate + 5'-Phosphoribosyl-4-carboxy-5-aminoimidazole => ADP + Phosphate + 2 H+ + SAICAR  (cytosol_0)
   Genes: kb|g.1050.peg.2152

8. 1-(5'-Phosphoribosyl)-5-amino-4-(N-succinocarboxamide)-imidazole (rxn03136_c0), EC 4.3.2.2
   SAICAR <=> Fumarate + AICAR  (cytosol_0)
   Genes: kb|g.1050.peg.2616

9. N6-(1,2-Dicarboxyethyl)AMP AMP-lyase (rxn00800_c0), EC 4.3.2.2
   Adenylosuccinate <=> AMP + Fumarate  (cytosol_0)
   Genes: kb|g.1050.peg.2616

10. 10-Formyltetrahydrofolate:5'-phosphoribosyl-5-amino-4- (rxn03137_c0), EC 2.1.2.3
   10-Formyltetrahydrofolate + AICAR <=> Tetrahydrofolate + FAICAR  (cytosol_0)
   Genes: (kb|g.1050.peg.3442) and (kb|g.1050.peg.3442)

11. 10-Formyltetrahydrofolate:5'-phosphoribosylglycinamide (rxn03004_c0), EC 2.1.2.2
   10-Formyltetrahydrofolate + GAR <=> H+ + Tetrahydrofolate + N-Formyl-GAR  (cytosol_0)
   Genes: kb|g.1050.peg.2830

12. 5'-Phosphoribosylformylglycinamide:L-glutamine amido-ligase (rxn03084_c0), EC 6.3.5.3
   H2O + ATP + L-Glutamine + N-Formyl-GAR => ADP + Phosphate + L-Glutamate + H+ + 5'-Phosphoribosylformylglycinamidine  (cytosol_0)
   Genes: unknown gene and (kb|g.1050.peg.2408) and (kb|g.1050.peg.2408)

13. 2-(Formamido)-N1-(5-phosphoribosyl)acetamidine cyclo-ligase (rxn02937_c0), EC 6.3.3.1
   ATP + 5'-Phosphoribosylformylglycinamidine <=> ADP + Phosphate + H+ + AIR  (cytosol_0)
   Genes: kb|g.1050.peg.2209

14. IMP 1,2-hydrolase (decyclizing) (rxn00832_c0), EC 2.1.2.3, 3.5.4.10
   H2O + IMP <=> FAICAR  (cytosol_0)
   Genes: (kb|g.1050.peg.3442) and (kb|g.1050.peg.3442)

15. ADPribose ribophosphohydrolase (rxn00775_c0), EC 3.6.1.-, 3.6.1.13, 3.6.1.21
   H2O + ADPribose => AMP + ribose-5-phosphate  (cytosol_0)
   Genes: kb|g.1050.peg.1959

16. 2',3'-Cyclic GMP 3'-nucleotidohydrolase (rxn03483_c0), EC 3.1.4.16
   H2O + 2',3'-Cyclic GMP => Gp  (cytosol_0)
   Genes: (kb|g.1050.peg.2441) or (kb|g.1050.peg.182)

17. Ribonucleotide reductase: GTP (rxn05234_c0), EC 1.17.4.2
   GTP + trdrd => H2O + dGTP + trdox  (cytosol_0)
   Genes: (kb|g.1050.peg.2496) or (kb|g.1050.peg.3420)

18. dGTP triphosphohydrolase (rxn01352_c0), EC 3.1.5.1
   H2O + dGTP <=> H+ + Deoxyguanosine + Triphosphate  (cytosol_0)
   Genes: (kb|g.1050.peg.4091) or (kb|g.1050.peg.2715)

19. Deoxyguanosine:orthophosphate ribosyltransferase (rxn01446_c0), EC 2.4.2.1, 2.4.2.4
   Phosphate + H+ + Deoxyguanosine <=> Guanine + deoxyribose-1-phosphate  (cytosol_0)
   Genes: (kb|g.1050.peg.3309) or (kb|g.1050.peg.1415) or (kb|g.1050.peg.3203)

20. GMP:pyrophosphate phosphoribosyltransferase (rxn00915_c0), EC 2.4.2.22, 2.4.2.7, 2.4.2.8
   PRPP + Guanine => PPi + GMP  (cytosol_0)
   Genes: kb|g.1050.peg.167

21. ATP:(d)GMP phosphotransferase (rxn00239_c0), EC 2.7.4.8
   ATP + GMP <=> ADP + GDP  (cytosol_0)
   Genes: kb|g.1050.peg.3738

22. Guanosine 5'-monophosphate phosphohydrolase (rxn00913_c0), EC 3.1.3.5
   H2O + GMP => Phosphate + H+ + Guanosine  (cytosol_0)
   Genes: (kb|g.1050.peg.232) or (kb|g.1050.peg.1637)

23. guanosine:orthophosphate ribosyltransferase (rxn01548_c0), EC 2.4.2.1, 2.4.2.15
   Phosphate + H+ + Guanosine <=> Guanine + Ribose 1-phosphate  (cytosol_0)
   Genes: (kb|g.1050.peg.3309) or (kb|g.1050.peg.1415) or (kb|g.1050.peg.3203)

24. Guanosine ribohydrolase (rxn01226_c0), EC 3.2.2.1, 3.2.2.8
   H2O + Guanosine <=> D-Ribose + Guanine  (cytosol_0)
   Genes: kb|g.1050.peg.986

25. Adenosine ribohydrolase (rxn00927_c0), EC 3.2.2.1, 3.2.2.7, 3.2.2.8
   H2O + Adenosine <=> D-Ribose + Adenine  (cytosol_0)
   Genes: kb|g.1050.peg.986

26. Inosine ribohydrolase (rxn01299_c0), EC 3.2.2.1, 3.2.2.2, 3.2.2.8
   H2O + Inosine <=> D-Ribose + HYXN  (cytosol_0)
   Genes: kb|g.1050.peg.986

27. Xanthosine ribohydrolase (rxn01545_c0), EC 3.2.2.1, 3.2.2.8
   H2O + Xanthosine <=> D-Ribose + XAN  (cytosol_0)
   Genes: kb|g.1050.peg.986

28. Xanthosine:orthophosphate ribosyltransferase (rxn01649_c0), EC 2.4.2.-, 2.4.2.1
   Phosphate + H+ + Xanthosine <=> XAN + Ribose 1-phosphate  (cytosol_0)
   Genes: (kb|g.1050.peg.3309) or (kb|g.1050.peg.1415) or (kb|g.1050.peg.3203)

29. xanthine:NAD+ oxidoreductase (rxn01522_c0), EC 1.1.1.204, 1.17.1.4
   H2O + NAD + XAN => NADH + H+ + Urate  (cytosol_0)
   Genes: unknown gene and ((kb|g.1050.peg.3669) or (kb|g.1050.peg.494)) and unknown gene

30. Xanthine:NAD+ oxidoreductase (rxn01297_c0), EC 1.17.1.4
   H2O + NAD + HYXN <=> NADH + H+ + XAN  (cytosol_0)
   Genes: (kb|g.1050.peg.3669) or (kb|g.1050.peg.494)

31. XMP:pyrophosphate phosphoribosyltransferase (rxn01544_c0), EC 2.4.2.22, 2.4.2.8
   PRPP + XAN => PPi + XMP  (cytosol_0)
   Genes: (kb|g.1050.peg.167) or (kb|g.1050.peg.2010)

32. Xanthosine-5'-phosphate:L-glutamine amido-ligase (AMP-forming) (rxn00917_c0), EC 6.3.5.2
   H2O + ATP + L-Glutamine + XMP => PPi + AMP + L-Glutamate + H+ + GMP  (cytosol_0)
   Genes: kb|g.1050.peg.1644

33. IMP:NAD+ oxidoreductase (rxn00834_c0), EC 1.1.1.205
   H2O + NAD + IMP <=> NADH + H+ + XMP  (cytosol_0)
   Genes: kb|g.1050.peg.2103

34. Xanthosine 5'-phosphate phosphohydrolase (rxn01961_c0), EC 3.1.3.5
   H2O + XMP => Phosphate + H+ + Xanthosine  (cytosol_0)
   Genes: (kb|g.1050.peg.232) or (kb|g.1050.peg.1637)

35. Adenosine:orthophosphate ribosyltransferase (rxn01138_c0), EC 2.4.2.1
   Phosphate + H+ + Adenosine <=> Adenine + Ribose 1-phosphate  (cytosol_0)
   Genes: (kb|g.1050.peg.3309) or (kb|g.1050.peg.1415) or (kb|g.1050.peg.3203)

36. AMP:pyrophosphate phosphoribosyltransferase (rxn00139_c0), EC 2.4.2.7, 2.4.2.8
   PRPP + Adenine => PPi + AMP  (cytosol_0)
   Genes: kb|g.1050.peg.3889

37. Deoxyadenosine:orthophosphate ribosyltransferase (rxn01859_c0), EC 2.4.2.1
   Phosphate + H+ + Deoxyadenosine <=> Adenine + deoxyribose-1-phosphate  (cytosol_0)
   Genes: (kb|g.1050.peg.3309) or (kb|g.1050.peg.1415) or (kb|g.1050.peg.3203)

38. Deoxyinosine:orthophosphate ribosyltransferase (rxn01985_c0), EC 2.4.2.1, 2.4.2.4
   Phosphate + H+ + Deoxyinosine <=> HYXN + deoxyribose-1-phosphate  (cytosol_0)
   Genes: (kb|g.1050.peg.3309) or (kb|g.1050.peg.1415) or (kb|g.1050.peg.3203)

39. IMP:pyrophosphate phosphoribosyltransferase (rxn00836_c0), EC 2.4.2.8
   PRPP + HYXN => PPi + IMP  (cytosol_0)
   Genes: kb|g.1050.peg.167

40. IMP:L-aspartate ligase (GDP-forming) (rxn00838_c0), EC 6.3.4.4
   GTP + L-Aspartate + IMP => Phosphate + GDP + 2 H+ + Adenylosuccinate  (cytosol_0)
   Genes: kb|g.1050.peg.2004

41. Inosine 5'-monophosphate phosphohydrolase (rxn00831_c0), EC 3.1.3.5, 3.1.3.99
   H2O + IMP => Phosphate + H+ + Inosine  (cytosol_0)
   Genes: (kb|g.1050.peg.232) or (kb|g.1050.peg.1637)

42. Adenosine aminohydrolase (rxn01137_c0), EC 3.5.4.4
   H2O + H+ + Adenosine <=> NH3 + Inosine  (cytosol_0)
   Genes: kb|g.1050.peg.2606

43. inosine:orthophosphate ribosyltransferase (rxn01358_c0), EC 2.4.2.1, 2.4.2.15
   Phosphate + H+ + Inosine <=> HYXN + Ribose 1-phosphate  (cytosol_0)
   Genes: (kb|g.1050.peg.3309) or (kb|g.1050.peg.1415) or (kb|g.1050.peg.3203)

44. ATP:deoxyguanosine 5'-phosphotransferase (rxn01444_c0), EC 2.7.1.113
   ATP + Deoxyguanosine <=> ADP + dGMP  (cytosol_0)
   Genes: (kb|g.1050.peg.1203) and (kb|g.1050.peg.1203)

45. 2'-Deoxyguanosine 5'-monophosphate phosphohydrolase (rxn01445_c0), EC 3.1.3.5
   H2O + dGMP => Phosphate + H+ + Deoxyguanosine  (cytosol_0)
   Genes: (kb|g.1050.peg.232) or (kb|g.1050.peg.1637)

46. ATP:(d)GMP phosphotransferase (rxn01509_c0), EC 2.7.4.12, 2.7.4.8
   ATP + dGMP <=> ADP + dGDP  (cytosol_0)
   Genes: kb|g.1050.peg.3738

47. 5-Phosphoribosylamine:pyrophosphate phosphoribosyltransferase (rxn00790_c0), EC 2.4.2.14
   H2O + L-Glutamine + PRPP => PPi + L-Glutamate + 5-Phosphoribosylamine  (cytosol_0)
   Genes: (kb|g.1050.peg.2019) or (kb|g.1050.peg.2840)

48. 5-Phospho-D-ribosylamine:glycine ligase (ADP-forming) (rxn02895_c0), EC 6.3.4.13
   ATP + Glycine + 5-Phosphoribosylamine => ADP + Phosphate + H+ + GAR  (cytosol_0)
   Genes: kb|g.1050.peg.2951

49. ATP:AMP phosphotransferase (rxn00097_c0), EC 2.7.4.3
   ATP + AMP <=> 2 ADP  (cytosol_0)
   Genes: kb|g.1050.peg.3864

50. 1-(5-Phospho-D-ribosyl)-5-amino-4-imidazolecarboxylate carboxy-lyase (rxn02938_c0), EC 4.1.1.21
   H+ + 5'-Phosphoribosyl-4-carboxy-5-aminoimidazole => CO2 + AIR  (cytosol_0)
   Genes: kb|g.1050.peg.2781

51. Ribonucleotide reductase: GDP (rxn05233_c0), EC 1.17.4.1
   GDP + trdrd => H2O + dGDP + trdox  (cytosol_0)
   Genes: (kb|g.1050.peg.2159) or (kb|g.1050.peg.2986)

52. Adenosine 5'-monophosphate phosphohydrolase (rxn00132_c0), EC 3.1.3.5
   H2O + AMP => Phosphate + H+ + Adenosine  (cytosol_0)
   Genes: (kb|g.1050.peg.232) or (kb|g.1050.peg.1637)

53. ATP:carbamate phosphotransferase (rxn00114_c0), EC 2.7.2.2
   ATP + CO2 + NH3 <=> ADP + H+ + Carbamoylphosphate  (cytosol_0)
   Genes: kb|g.1050.peg.2370

54. Urea amidohydrolase (rxn00101_c0), EC 3.5.1.5
   H2O + 2 H+ + Urea => CO2 + 2 NH3  (cytosol_0)
   Genes: ((kb|g.1050.peg.3161) and (kb|g.1050.peg.3253) and (kb|g.1050.peg.3233) and (kb|g.1050.peg.3596)) or ((kb|g.1050.peg.3810) and (kb|g.1050.peg.3506) and (kb|g.1050.peg.3709))

55. ATP phosphohydrolase (protein-secreting) (rxn00062_c0), EC 3.6.1.15, 3.6.1.3, 3.6.1.5
   H2O + ATP => ADP + Phosphate + H+  (cytosol_0)
   Genes: unknown gene

56. rxn04457 (rxn04457_c0)
   H+ + 5-Hydroxy-2-oxo-4-ureido-2,5-dihydro-1H-imidazole-5-carboxylate => CO2 + (R)-Allantoin  (cytosol_0)
   Genes: unknown gene

57. rxn04456 (rxn04456_c0), EC 4.1.1.-
   H+ + 5-Hydroxy-2-oxo-4-ureido-2,5-dihydro-1H-imidazole-5-carboxylate => CO2 + Allantoin  (cytosol_0)
   Genes: unknown gene

58. Deoxyadenosine aminohydrolase (rxn01858_c0), EC 3.5.4.4
   H2O + H+ + Deoxyadenosine => NH3 + Deoxyinosine  (cytosol_0)
   Genes: kb|g.1050.peg.2606

59. ATP:deoxyadenosine 5'-phosphotransferase (rxn01508_c0), EC 2.7.1.76
   ATP + Deoxyadenosine <=> ADP + dAMP  (cytosol_0)
   Genes: (kb|g.1050.peg.1203) and (kb|g.1050.peg.1203)

60. 2'-Deoxyadenosine 5'-monophosphate phosphohydrolase (rxn01507_c0), EC 3.1.3.5
   H2O + dAMP => Phosphate + H+ + Deoxyadenosine  (cytosol_0)
   Genes: (kb|g.1050.peg.232) or (kb|g.1050.peg.1637)

Genes: kb|g.1050.peg.2209, kb|g.1050.peg.3309, kb|g.1050.peg.1415, kb|g.1050.peg.3203, kb|g.1050.peg.2496, kb|g.1050.peg.3420, kb|g.1050.peg.2606, kb|g.1050.peg.136, kb|g.1050.peg.1261, kb|g.1050.peg.3442, kb|g.1050.peg.167, kb|g.1050.peg.1203, kb|g.1050.peg.3582, kb|g.1050.peg.2090, kb|g.1050.peg.2159, kb|g.1050.peg.2986, kb|g.1050.peg.3864, kb|g.1050.peg.232, kb|g.1050.peg.1637, kb|g.1050.peg.3738, kb|g.1050.peg.2616, kb|g.1050.peg.2441, kb|g.1050.peg.182, kb|g.1050.peg.2152, kb|g.1050.peg.3669, kb|g.1050.peg.494, kb|g.1050.peg.2408, kb|g.1050.peg.986, kb|g.1050.peg.1959, kb|g.1050.peg.1644, kb|g.1050.peg.2019, kb|g.1050.peg.2840, kb|g.1050.peg.2103, kb|g.1050.peg.2781, kb|g.1050.peg.3889, kb|g.1050.peg.2004, kb|g.1050.peg.2830, kb|g.1050.peg.4091, kb|g.1050.peg.2715, kb|g.1050.peg.2951, kb|g.1050.peg.2010, kb|g.1050.peg.2370, kb|g.1050.peg.3161, kb|g.1050.peg.3253, kb|g.1050.peg.3233, kb|g.1050.peg.3596, kb|g.1050.peg.3810, kb|g.1050.peg.3506, kb|g.1050.peg.3709